Pantothenate and CoA biosynthesis - Spiroplasma mirum GNAT3597
KEGG pathway satr00770
Organism: Spiroplasma mirum GNAT3597 (Prokaryotes > Bacteria > Mycoplasmatota > Spiroplasma)
The steps and any description are KEGG's general ones. This genome's genes are matched to them by orthology.
Class: Metabolism > Metabolism of cofactors and vitamins

Coenzyme A biosynthesis, pantothenate => CoA (module M00120, complete in this genome):
(1) Pantothenate => D-4'-Phosphopantothenate. ATP + Pantothenate <=> ADP + D-4'-Phosphopantothenate (R03018, EC 2.7.1.33). Catalysed by type III pantothenate kinase: SATRI_v1c08130.
(2) D-4'-Phosphopantothenate => (R)-4'-Phosphopantothenoyl-L-cysteine. CTP + D-4'-Phosphopantothenate + L-Cysteine <=> CMP + Diphosphate + (R)-4'-Phosphopantothenoyl-L-cysteine (R04231, EC 6.3.2.5). Catalysed by phosphopantothenoylcysteine decarboxylase / phosphopantothenate---cysteine ligase: dfp (SATRI_v1c08140).
(3) (R)-4'-Phosphopantothenoyl-L-cysteine => Pantetheine 4'-phosphate. (R)-4'-Phosphopantothenoyl-L-cysteine <=> Pantetheine 4'-phosphate + CO2 (R03269, EC 4.1.1.36). Catalysed by phosphopantothenoylcysteine decarboxylase / phosphopantothenate---cysteine ligase: dfp.
(4) Pantetheine 4'-phosphate <=> Dephospho-CoA. ATP + Pantetheine 4'-phosphate <=> Diphosphate + Dephospho-CoA (R03035, EC 2.7.7.3). Catalysed by pantetheine-phosphate adenylyltransferase: coaD (SATRI_v1c02950).
(5) Dephospho-CoA => CoA. ATP + Dephospho-CoA <=> ADP + CoA (R00130, EC 2.7.1.24). Catalysed by dephospho-CoA kinase: coaE (SATRI_v1c09850).

Further reactions:
  CoA + Apo-[acyl-carrier protein] => Acyl-carrier protein + Adenosine 3',5'-bisphosphate. CoA + Apo-[acyl-carrier protein] <=> Adenosine 3',5'-bisphosphate + Acyl-carrier protein (R01625, EC 2.7.8.7). Catalysed by holo-[acyl-carrier protein] synthase: acpS (SATRI_v1c07640).
  Pyruvate => (S)-2-Acetolactate. (S)-2-Acetolactate + CO2 <=> 2 Pyruvate (R00226, EC 2.2.1.6). Catalysed by acetolactate synthase I/II/III large subunit: SATRI_v1c12400.
  Pantetheine => Pantetheine 4'-phosphate. ATP + Pantetheine <=> ADP + Pantetheine 4'-phosphate (R02971, EC 2.7.1.33). Catalysed by type III pantothenate kinase: SATRI_v1c08130.
  N-((R)-Pantothenoyl)-L-cysteine => (R)-4'-Phosphopantothenoyl-L-cysteine. ATP + N-((R)-Pantothenoyl)-L-cysteine <=> ADP + (R)-4'-Phosphopantothenoyl-L-cysteine (R04391, EC 2.7.1.33). Catalysed by type III pantothenate kinase: SATRI_v1c08130.

Modules complete in this genome:
  Coenzyme A biosynthesis, pantothenate => CoA (M00120)
